One subsystem of 1950427.0 (lanl/friendlyNets), a genome-scale metabolic model of Bacteroidales bacterium UBA1745: 13 reactions and 12 genes.
The model file names no subsystems; reactions are grouped by the subsystem or pathway that their identifiers have in BiGG, VMH, KEGG or MetaCyc, so a group may be only a fragment of its pathway.

1. UDP-glucose:NAD+ 6-oxidoreductase, EC 1.1.1.22
   UDP-glucose + H2O + 2 NAD <=> UDPglucuronate + 2 NADH + 3 H+  (cytosol)
   Genes: MDA3822445.1 or MDA3821764.1

2. ATP:D-ribulose 5-phosphotransferase, EC 2.7.1.16, 2.7.1.47
   D-Ribulose + ATP => ADP + H+ + D-Ribulose5-phosphate  (cytosol)
   Genes: MDA3823622.1

3. 5-Dehydro-4-deoxy-D-glucuronate ketol-isomerase, EC 5.3.1.17
   5-Dehydro-4-deoxy-D-glucuronate <=> 2,5-Diketo-3-deoxy-D-gluconate  (cytosol)
   Genes: MDA3823512.1

4. 2-Dehydro-3-deoxy-D-gluconate:NAD+ 5-oxidoreductase, EC 1.1.1.125, 1.1.1.127
   2-keto-3-deoxygluconate + NAD <=> NADH + H+ + 2,5-Diketo-3-deoxy-D-gluconate  (cytosol)
   Genes: MDA3824285.1

5. L-Arabinose aldose-ketose-isomerase, EC 5.3.1.4
   L-Arabinose <=> L-Ribulose  (cytosol)
   Genes: MDA3823620.1

6. ATP:L-ribulose 5-phosphotransferase, EC 2.7.1.16
   ATP + L-Ribulose => ADP + H+ + L-ribulose-5-phosphate  (cytosol)
   Genes: MDA3823622.1

7. L-ribulose-5-phosphate 4-epimerase, EC 5.1.3.4
   L-ribulose-5-phosphate <=> D-Xylulose5-phosphate  (cytosol)
   Genes: MDA3823621.1

8. D-Galacturonate aldose-ketose-isomerase, EC 5.3.1.12
   D-Galacturonate <=> D-Tagaturonate  (cytosol)
   Genes: MDA3822598.1

9. D-Galacturonate aldose-ketose-isomerase, EC 5.3.1.12
   galacturonate <=> D-Tagaturonate  (cytosol)
   Genes: MDA3822598.1

10. ATP:L-xylulose 1-phosphotransferase, EC 2.7.1.5
   L-Lyxulose + ATP => L-Xylulose 1-phosphate + ADP + H+  (cytosol)
   Genes: MDA3823404.1

11. D-Mannonate:NAD+ 5-oxidoreductase, EC 1.1.1.57
   D-Mannonate + NAD <=> D-Fructuronate + NADH + H+  (cytosol)
   Genes: MDA3822601.1 or MDA3823148.1

12. D-glucuronate aldose-ketose-isomerase, EC 5.3.1.12
   Glucuronate <=> D-Fructuronate  (cytosol)
   Genes: MDA3822598.1

13. L-lyxose aldose-ketose-isomerase, EC 5.3.1.-
   L-Lyxulose <=> L-Lyxose  (cytosol)
   Genes: MDA3823335.1

Genes: MDA3822445.1, MDA3821764.1, MDA3823621.1, MDA3823622.1, MDA3823512.1, MDA3823620.1, MDA3824285.1, MDA3822598.1, MDA3823404.1, MDA3822601.1, MDA3823148.1, MDA3823335.1

Subsystem: Pentose and glucuronate interconversions